767031.3 (emmamglass/PATHGENN): Drug metabolism - other enzymes
Organism: Prevotella denticola F0289
9 reactions and 10 genes.
The model file names no subsystems; reactions are grouped by the subsystem or pathway that their identifiers have in BiGG, VMH, KEGG or MetaCyc, so a group may be only a fragment of its pathway.
The model names genes by KEGG entries, such as dau:Daud_2046. These are probably homologs, not this organism's own genes.

1. 5'-deoxy-5-fluorocytidine aminohydrolase (rxn11749_c), EC 3.5.4.5
   5'-Deoxy-5-fluorocytidine + H2O + H+ <=> Doxifluridine + NH3  (cytosol)
   Genes: dau:Daud_2046 or pdn:HMPREF9137_0551

2. ATP:5-fluorodeoxyuridine 5'-phosphotransferase (rxn11761_c), EC 2.7.1.21
   Floxuridine + ATP <=> 5-Fluorodeoxyuridine monophosphate + ADP + H+  (cytosol)
   Genes: pdn:HMPREF9137_2237

3. 6-Methylthiopurine 5'-Monophosphate Ribonucleotide:Diphosphate Phospho-D-Ribosyltransferase (rxn11766_c), EC 2.4.2.8
   6-Methylmercaptopurine + PRPP <=> 6-Methylthioinosine-5'-monophosphate + PPi + H+  (cytosol)
   Genes: pdn:HMPREF9137_0050

4. 6-Thioinosine 5'-Monophosphate:Diphosphate Phospho-D-Ribosyltransferase (rxn11765_c), EC 2.4.2.8
   Mercaptopurine + PRPP <=> 6-Thioinosine 5'-monophosphate + PPi + H+  (cytosol)
   Genes: pdn:HMPREF9137_0050

5. 6-thioinosine 5'-monophosphate:NAD+ oxidoreductase (rxn11768_c), EC 1.1.1.205
   6-Thioinosine 5'-monophosphate + H2O + NAD <=> 6-Thioxanthine 5'-monophosphate + NADH + H+  (cytosol)
   Genes: pdn:HMPREF9137_0247 or agg:C1N71_11735

6. 6-Thioxanthine 5'-Monophosphate:L-Glutamine Amido-Ligase (Amp-Forming) (rxn11772_c), EC 6.3.5.2
   H2O + ATP + L-Glutamine + 6-Thioxanthine 5'-monophosphate <=> 6-Thioguanosine monophosphate + PPi + AMP + L-Glutamate + 3 H+  (cytosol)
   Genes: pdn:HMPREF9137_1452

7. 6-Thioguanosine Monophosphate:Diphosphate Phospho-D-Ribosyltransferase (rxn11773_c), EC 2.4.2.8
   Thioguanine + PRPP <=> PPi + H+ + 6-Thioguanosine monophosphate  (cytosol)
   Genes: pdn:HMPREF9137_0050

8. 5-fluorouridine:phosphate alpha-D-ribosyltransferase (rxn11757_c), EC 2.4.2.3
   5-FU + Ribose 1-phosphate => 5-Fluorouridine + Phosphate  (cytosol)
   Genes: pdn:HMPREF9137_1328

9. ATP:5-fluorouridine 5'-phosphotransferase (rxn11760_c), EC 2.7.1.48
   5-Fluorouridine + ATP <=> 5-Fluorouridine monophosphate + ADP + H+  (cytosol)
   Genes: pdn:HMPREF9137_0565 or pdn:HMPREF9137_1827

Genes: pdn:HMPREF9137_0565, pdn:HMPREF9137_1827, pdn:HMPREF9137_0247, agg:C1N71_11735, dau:Daud_2046, pdn:HMPREF9137_0551, pdn:HMPREF9137_1452, pdn:HMPREF9137_2237, pdn:HMPREF9137_0050, pdn:HMPREF9137_1328